One subsystem of Published model iRR1083, a genome-scale metabolic model of Salmonella enterica subsp. enterica serovar Typhimurium str. LT2: 1 reaction and 1 gene.
The model file names no subsystems; reactions are grouped by the subsystem or pathway that their identifiers have in BiGG, VMH, KEGG or MetaCyc, so a group may be only a fragment of its pathway.

1. pyridoxine 5 phosphate oxidase
   O2 + Pyridoxine 5 phosphate <-> Hydrogen peroxide + H + Pyridoxal 5 phosphate  (cytosol)
   Genes: pdxH [STM1448]

Subsystem: Vitamin B6 metabolism